Cardiolipin Biosynthesis CL(a-15:0/i-16:0/19:0/i-21:0) (SMP0568302)

Organism: Bos taurus
Category: Metabolite Pathway / Metabolic
Propagated by homology from SMP0441157

Summary
Cardiolipin (CL) is an important component of the inner mitochondrial membrane where it constitutes about 20% of the total lipid composition. It is essential for the optimal function of numerous enzymes that are involved in mitochondrial energy metabolism (Wikipedia). Cardiolipin biosynthesis occurs mainly in the mitochondria, but there also exists an alternative synthesis route for CDP-diacylglycerol that takes place in the endoplasmic reticulum. This second route may supplement this pathway. All membrane-localized enzymes are coloured dark green in the image. First, dihydroxyacetone phosphate (or glycerone phosphate) from glycolysis is used by the cytosolic enzyme glycerol-3-phosphate dehydrogenase [NAD(+)] to synthesize sn-glycerol 3-phosphate. Second, the mitochondrial outer membrane enzyme glycerol-3-phosphate acyltransferase esterifies an acyl-group to the sn-1 position of sn-glycerol 3-phosphate to form 1-acyl-sn-glycerol 3-phosphate (lysophosphatidic acid or LPA). Third, the enzyme 1-acyl-sn-glycerol-3-phosphate acyltransferase converts LPA into phosphatidic acid (PA or 1,2-diacyl-sn-glycerol 3-phosphate) by esterifying an acyl-group to the sn-2 position of the glycerol backbone. PA is then transferred to the inner mitochondrial membrane to continue cardiolipin synthesis. Fourth, magnesium-dependent phosphatidate cytidylyltransferase catalyzes the conversion of PA into CDP-diacylglycerol. Fifth, CDP-diacylglycerol--glycerol-3-phosphate 3-phosphatidyltransferase synthesizes phosphatidylglycerophosphate (PGP). Sixth, phosphatidylglycerophosphatase and protein-tyrosine phosphatase dephosphorylates PGP to form phosphatidylglycerol (PG). Last, cardiolipin synthase catalyzes the synthesis of cardiolipin by transferring a phosphatidyl group from a second CDP-diacylglycerol to PG. It requires a divalent metal cation cofactor.

Proteins
Glycerol-3-phosphate dehydrogenase [NAD(+)], cytoplasmic (GPD1, Q5EA88); Glycerol-3-phosphate dehydrogenase [NAD(+)], cytoplasmic (GPD1, Q2HJE6); Phosphatidate cytidylyltransferase 2 (CDS2, A0JNC1); CDP-diacylglycerol--glycerol-3-phosphate 3-phosphatidyltransferase, mitochondrial (PGS1, Q2KJ28); Glycerol-3-phosphate acyltransferase; 1-Acyl-sn-glycerol-3-phosphate acyltransferase epsilon; Phosphatidylglycerophosphatase and protein-tyrosine phosphatase 1; Cardiolipin synthase

Genes in the diagram
GPAM, AGPAT4, PTPMT1, CRLS1

Metabolites
Anteisopentadecanoyl-CoA; CDP-DG(a-15:0/i-16:0); Coenzyme A; Cytidine monophosphate; Cytidine triphosphate; Dihydroxyacetone phosphate; Glycerol 3-phosphate; Hydrogen Ion; Isohexadecanoyl-CoA; NAD; NADH; PG(16:0/16:0); Phosphate; Pyrophosphate; Water

Reactions among these elements
1. Dihydroxyacetone phosphate + NADH => Glycerol 3-phosphate + NAD; catalyst: Glycerol-3-phosphate dehydrogenase [NAD(+)], cytoplasmic (GPD1)

References
PMID 16305752, PMID 16276094, PMID 19393038